One subsystem of AGORA 1.03 Enterococcus faecalis V583, a genome-scale metabolic model of Enterococcus faecalis V583: 162 reactions and 22 genes.

1. 14-methyl-hexa-decanoyl-ACP[acyl-carrier-protein] transferase
   14-methyl-hexa-decanoyl-ACP + CoA ⇌ acyl carrier protein + fa12coa,Anteiso-C17:0 CoA Anteisoheptadecanoyl-CoA  (cytosol)
   Genes: 6666666.59017.peg.2749

2. 2-methylbutanoyl-CoA[acyl-carrier-protein] transferase
   2-methylbutanoyl-CoA(4-) + acyl carrier protein ⇌ 2-methylbutanoyl-ACP,2-methylbutyryl-ACP + CoA  (cytosol)
   Genes: 6666666.59017.peg.2749

3. 12-methyl-tetra-decanoyl-ACP[acyl-carrier-protein] transferase
   12-methyl-tetra-decanoyl-ACP + CoA ⇌ acyl carrier protein + fa4coa,Anteiso-C15:0 CoA Anteisopentadecanoyl-CoA  (cytosol)
   Genes: 6666666.59017.peg.2749

4. 2-methylpropionyl-CoA[acyl-carrier-protein] transferase
   acyl carrier protein + isobutyryl-CoA(4-) ⇌ 2-methylpropionyl-ACP,isobutyryl-ACP + CoA  (cytosol)
   Genes: 6666666.59017.peg.2749

5. 14-methyl-pentadecanoyl-ACP[acyl-carrier-protein] transferase
   14-methyl-pentadecanoyl-ACP + CoA ⇌ acyl carrier protein + fa6coa,Iso-C16:0 CoA Isohexadecanoyl-CoA  (cytosol)
   Genes: 6666666.59017.peg.2749

6. 15-methyl-hexa-decanoyl-ACP[acyl-carrier-protein] transferase
   15-methyl-hexa-decanoyl-ACP + CoA ⇌ acyl carrier protein + fa11coa, Iso-C17:0 CoA Isoheptadecanoyl-CoA  (cytosol)
   Genes: 6666666.59017.peg.2749

7. 13-methyl-tetra-decanoyl-ACP[acyl-carrier-protein] transferase
   13-methyl-tetra-decanoyl-ACP + CoA ⇌ acyl carrier protein + fa3coa,Iso-C15:0 CoA Isopentadecanoyl-CoA  (cytosol)
   Genes: 6666666.59017.peg.2749

8. 12-methyl-tridecanoyl-ACP[acyl-carrier-protein] transferase
   12-methyl-tridecanoyl-ACP + CoA ⇌ acyl carrier protein + fa1coa,Iso-C14:0 CoA Isotetradecanoyl-CoA  (cytosol)
   Genes: 6666666.59017.peg.2749

9. 3-methylbutanoyl-CoA[acyl-carrier-protein] transferase
   acyl carrier protein + Isovaleryl-CoA ⇌ 3-methylbutanoyl-ACP,isovaleryl-ACP + CoA  (cytosol)
   Genes: 6666666.59017.peg.2749

10. hexadecanoyl-ACP[acyl-carrier-protein] transferase
   CoA + Palmitoyl-ACP (n-C16:0ACP) ⇌ acyl carrier protein + Palmitoyl-CoA (n-C16:0CoA)  (cytosol)
   Genes: 6666666.59017.peg.2749

11. stearyl-ACP[acyl-carrier-protein] transferase
   CoA + Octadecanoyl-ACP (n-C18:0ACP) ⇌ acyl carrier protein + Stearoyl-CoA (n-C18:0CoA)  (cytosol)
   Genes: 6666666.59017.peg.2749

12. tetradecanoyl-ACP[acyl-carrier-protein] transferase
   CoA + Myristoyl-ACP (n-C14:0ACP) ⇌ acyl carrier protein + Tetradecanoyl-CoA (n-C14:0CoA)  (cytosol)
   Genes: 6666666.59017.peg.2749

13. myristoyl-1-acylglycerol-3-phosphate O-acyltransferase
   1-tetradecanoyl-sn-glycerol 3-phosphate + Tetradecanoyl-CoA (n-C14:0CoA) → CoA + 1,2-ditetradecanoyl-sn-glycerol 3-phosphate  (cytosol)
   Genes: 6666666.59017.peg.2569

14. CDP-diacylglycerol synthetase (n-C14:0), EC 2.7.7.41
   CTP + H+ + 1,2-ditetradecanoyl-sn-glycerol 3-phosphate → CDP-1,2-ditetradecanoylglycerol + Diphosphate  (cytosol)
   Genes: 6666666.59017.peg.2388

15. Phosphatidylglycerol synthase (n-C14:0)
   CDP-1,2-ditetradecanoylglycerol + Glycerol 3-phosphate → CMP + H+ + Phosphatidylglycerophosphate (ditetradecanoyl, n-C14:0)  (cytosol)
   Genes: 6666666.59017.peg.2999

16. Phosphatidylserine syntase (n-C14:0)
   CDP-1,2-ditetradecanoylglycerol + L-serine → CMP + H+ + phosphatidylserine (ditetradecanoyl, n-C14:0)  (cytosol)

17. Phosphatidylserine decarboxylase (n-C14:0)
   H+ + phosphatidylserine (ditetradecanoyl, n-C14:0) → CO2 + phosphatidylethanolamine (ditetradecanoyl, n-C14:0)  (cytosol)

18. stearoyl-1-acylglycerol-3-phosphate O-acyltransferase
   1-octadecanoyl-sn-glycerol 3-phosphate + Stearoyl-CoA (n-C18:0CoA) → CoA + 1,2-dioctadecanoyl-sn-glycerol 3-phosphate  (cytosol)
   Genes: 6666666.59017.peg.2569

19. CDP-diacylglycerol synthetase (n-C18:0), EC 2.7.7.41
   CTP + H+ + 1,2-dioctadecanoyl-sn-glycerol 3-phosphate → CDP-1,2-dioctadecanoylglycerol + Diphosphate  (cytosol)
   Genes: 6666666.59017.peg.2388

20. Phosphatidylglycerol synthase (n-C18:0), EC 2.7.8.5
   CDP-1,2-dioctadecanoylglycerol + Glycerol 3-phosphate → CMP + H+ + Phosphatidylglycerophosphate (dioctadecanoyl, n-C18:0)  (cytosol)
   Genes: 6666666.59017.peg.2999

21. phosphatidylglycerol phosphate phosphatase (n-C18:0), EC 3.1.3.27
   H2O + Phosphatidylglycerophosphate (dioctadecanoyl, n-C18:0) → Phosphatidylglycerol (dioctadecanoyl, n-C18:0) + phosphate  (cytosol)

22. stearoyl-cardiolipin synthase
   2 Phosphatidylglycerol (dioctadecanoyl, n-C18:0) ⇌ cardiolipin (tetraoctadecanoyl, n-C18:0) + Glycerol  (cytosol)
   Genes: 6666666.59017.peg.609 or 6666666.59017.peg.1548

23. myristoyl-cardiolipin synthase
   2 Phosphatidylglycerol (ditetradecanoyl, n-C14:0) ⇌ cardiolipin (tetratetradecanoyl, n-C14:0) + Glycerol  (cytosol)
   Genes: 6666666.59017.peg.609 or 6666666.59017.peg.1548

24. palmitoyl-cardiolipin synthase
   2 Phosphatidylglycerol (dihexadecanoyl, n-C16:0) ⇌ cardiolipin (tetrahexadecanoyl, n-C16:0) + Glycerol  (cytosol)
   Genes: 6666666.59017.peg.609 or 6666666.59017.peg.1548

25. anteisopentadecanoyl-cardiolipin synthase
   2 Phosphatidylglycerol (12-methyl-tetradecanoyl, anteiso-C15) ⇌ cardiolipin (12-methyl-tetradecanoyl, anteiso-C15) + Glycerol  (cytosol)
   Genes: 6666666.59017.peg.609 or 6666666.59017.peg.1548

26. anteisoheptadecanoyl-cardiolipin synthase
   2 Phosphatidylglycerol (14-methyl-hexadecanoyl, anteiso-C17) ⇌ cardiolipin (14-methyl-hexadecanoyl, anteiso-C17) + Glycerol  (cytosol)
   Genes: 6666666.59017.peg.609 or 6666666.59017.peg.1548

27. isotetradecanoyl-cardiolipin synthase
   2 Phosphatidylglycerol (12-methyltridecanoyl, iso-C14) ⇌ cardiolipin (12-methyl-tridecanoyl, iso-C14) + Glycerol  (cytosol)
   Genes: 6666666.59017.peg.609 or 6666666.59017.peg.1548

28. isopentadecanoyl-cardiolipin synthase
   2 Phosphatidylglycerol (13-methyltetradecanoyl, iso-C15) ⇌ cardiolipin (13-methyl-tetradecanoyl, iso-C15) + Glycerol  (cytosol)
   Genes: 6666666.59017.peg.609 or 6666666.59017.peg.1548

29. isohexadecanoyl-cardiolipin synthase
   2 Phosphatidylglycerol (14-methylpentadecanoyl, iso-C16) ⇌ cardiolipin (14-methyl-pentadecanoyl, iso-C16) + Glycerol  (cytosol)
   Genes: 6666666.59017.peg.609 or 6666666.59017.peg.1548

30. isoheptadecanoyl-cardiolipin synthase
   2 Phosphatidylglycerol (15-methyl-hexadecanoyl, iso-C17) ⇌ cardiolipin (15-methyl-hexadecanoyl, iso-C17) + Glycerol  (cytosol)
   Genes: 6666666.59017.peg.609 or 6666666.59017.peg.1548

31. Glycerol dehydrogenase, EC 1.1.1.6
   Glycerol + NAD+ → glycerone + H+ + NADH  (cytosol)
   Genes: 6666666.59017.peg.2994 or 6666666.59017.peg.861 or 6666666.59017.peg.1306

32. Glycerol Kinase, EC 2.7.1.30
   ATP + Glycerol → ADP + Glycerol 3-phosphate + H+  (cytosol)
   Genes: 6666666.59017.peg.1854

33. glycerol-3-phosphate acyltransferase (C12:0), EC 2.3.1.15
   Dodecanoyl-ACP (n-C12:0ACP) + Glycerol 3-phosphate → 1-acyl-sn-glycerol 3-phosphate(2-) + acyl carrier protein  (cytosol)
   Genes: 6666666.59017.peg.1579 and 6666666.59017.peg.2966

34. 1-tetradecanoyl-sn-glycerol 3-phosphate O-acyltransferase (n-C12:0), EC 2.3.1.51
   1-acyl-sn-glycerol 3-phosphate(2-) + Dodecanoyl-ACP (n-C12:0ACP) → acyl carrier protein + 1,2-didodecanoyl-sn-glycerol 3-phosphate  (cytosol)
   Genes: 6666666.59017.peg.2569

35. CDP-diacylglycerol synthetase (n-C12:0), EC 2.7.7.41
   CTP + H+ + 1,2-didodecanoyl-sn-glycerol 3-phosphate → CDP-1,2-didodecanoylglycerol + Diphosphate  (cytosol)
   Genes: 6666666.59017.peg.2388

36. Phosphatidylglycerol synthase (n-C12:0), EC 2.7.8.5
   CDP-1,2-didodecanoylglycerol + Glycerol 3-phosphate → CMP + H+ + Phosphatidylglycerophosphate (didodecanoyl, n-C12:0)  (cytosol)
   Genes: 6666666.59017.peg.2999

37. Phosphatidylserine syntase (n-C12:0), EC 2.7.8.8
   CDP-1,2-didodecanoylglycerol + L-serine → CMP + H+ + phosphatidylserine (didodecanoyl, n-C12:0)  (cytosol)

38. Phosphatidylserine decarboxylase (n-C12:0), EC 4.1.1.65
   H+ + phosphatidylserine (didodecanoyl, n-C12:0) → CO2 + phosphatidylethanolamine (didodecanoyl, n-C12:0)  (cytosol)

39. Lysophospholipase L1 (2-acylglycerophosphotidate, n-C12:0)
   1-acyl-sn-glycerol 3-phosphate(2-) + H2O → laurate + Glycerol 3-phosphate + H+  (cytosol)
   Genes: 6666666.59017.peg.95

40. glycerol-3-phosphate acyltransferase (C14:0), EC 2.3.1.15
   Glycerol 3-phosphate + Myristoyl-ACP (n-C14:0ACP) → 1-tetradecanoyl-sn-glycerol 3-phosphate + acyl carrier protein  (cytosol)
   Genes: 6666666.59017.peg.1579 and 6666666.59017.peg.2966

41. 1-tetradecanoyl-sn-glycerol 3-phosphate O-acyltransferase (n-C14:0), EC 2.3.1.51
   1-tetradecanoyl-sn-glycerol 3-phosphate + Myristoyl-ACP (n-C14:0ACP) → acyl carrier protein + 1,2-ditetradecanoyl-sn-glycerol 3-phosphate  (cytosol)
   Genes: 6666666.59017.peg.2569

42. Lysophospholipase L1 (2-acylglycerophosphotidate, n-C14:0)
   1-tetradecanoyl-sn-glycerol 3-phosphate + H2O → Glycerol 3-phosphate + H+ + tetradecanoate (n-C14:0)  (cytosol)
   Genes: 6666666.59017.peg.95

43. glycerol-3-phosphate acyltransferase (C14:1), EC 2.3.1.15
   Glycerol 3-phosphate + cis-tetradec-7-enoyl-[acyl-carrier protein] (n-C14:1) → 1-tetradec-7-enoyl-sn-glycerol 3-phosphate + acyl carrier protein  (cytosol)
   Genes: 6666666.59017.peg.1579 and 6666666.59017.peg.2966

44. 1-tetradec-7-enoyl-sn-glycerol 3-phosphate O-acyltransferase (n-C14:1), EC 2.3.1.51
   1-tetradec-7-enoyl-sn-glycerol 3-phosphate + cis-tetradec-7-enoyl-[acyl-carrier protein] (n-C14:1) → acyl carrier protein + 1,2-ditetradec-7-enoyl-sn-glycerol 3-phosphate  (cytosol)
   Genes: 6666666.59017.peg.2569

45. CDP-diacylglycerol synthetase (n-C14:1), EC 2.7.7.41
   CTP + H+ + 1,2-ditetradec-7-enoyl-sn-glycerol 3-phosphate → CDP-1,2-ditetradec-7-enoylglycerol + Diphosphate  (cytosol)
   Genes: 6666666.59017.peg.2388

46. Phosphatidylglycerol synthase (n-C14:1)
   CDP-1,2-ditetradec-7-enoylglycerol + Glycerol 3-phosphate → CMP + H+ + Phosphatidylglycerophosphate (ditetradec-7-enoyl, n-C14:1)  (cytosol)
   Genes: 6666666.59017.peg.2999

47. Lysophospholipase L1 (2-acylglycerophosphotidate, n-C14:1)
   1-tetradec-7-enoyl-sn-glycerol 3-phosphate + H2O → Glycerol 3-phosphate + H+ + tetradecenoate (n-C14:1)  (cytosol)
   Genes: 6666666.59017.peg.95

48. glycerol-3-phosphate acyltransferase (C16:0), EC 2.3.1.15
   Glycerol 3-phosphate + Palmitoyl-ACP (n-C16:0ACP) → 1-hexadecanoyl-sn-glycerol 3-phosphate + acyl carrier protein  (cytosol)
   Genes: 6666666.59017.peg.1579 and 6666666.59017.peg.2966

49. palmitoyl-1-acylglycerol-3-phosphate O-acyltransferase
   1-hexadecanoyl-sn-glycerol 3-phosphate + Palmitoyl-CoA (n-C16:0CoA) → CoA + 1,2-dihexadecanoyl-sn-glycerol 3-phosphate  (cytosol)
   Genes: 6666666.59017.peg.2569

50. CDP-diacylglycerol synthetase (n-C16:0), EC 2.7.7.41
   CTP + H+ + 1,2-dihexadecanoyl-sn-glycerol 3-phosphate → CDP-1,2-dihexadecanoylglycerol + Diphosphate  (cytosol)
   Genes: 6666666.59017.peg.2388

51. Phosphatidylglycerol synthase (n-C16:0), EC 2.7.8.5
   CDP-1,2-dihexadecanoylglycerol + Glycerol 3-phosphate → CMP + H+ + Phosphatidylglycerophosphate (dihexadecanoyl, n-C16:0)  (cytosol)
   Genes: 6666666.59017.peg.2999

52. Phosphatidylserine syntase (n-C16:0), EC 2.7.8.8
   CDP-1,2-dihexadecanoylglycerol + L-serine → CMP + H+ + phosphatidylserine (dihexadecanoyl, n-C16:0)  (cytosol)

53. Phosphatidylserine decarboxylase (n-C16:0), EC 4.1.1.65
   H+ + phosphatidylserine (dihexadecanoyl, n-C16:0) → CO2 + phosphatidylethanolamine (dihexadecanoyl, n-C16:0)  (cytosol)

54. 1-hexadecanoyl-sn-glycerol 3-phosphate O-acyltransferase (n-C16:0), EC 2.3.1.51
   1-hexadecanoyl-sn-glycerol 3-phosphate + Palmitoyl-ACP (n-C16:0ACP) → acyl carrier protein + 1,2-dihexadecanoyl-sn-glycerol 3-phosphate  (cytosol)
   Genes: 6666666.59017.peg.2569

55. Lysophospholipase L1 (2-acylglycerophosphotidate, n-C16:0)
   1-hexadecanoyl-sn-glycerol 3-phosphate + H2O → Glycerol 3-phosphate + H+ + Hexadecanoate (n-C16:0)  (cytosol)
   Genes: 6666666.59017.peg.95

56. glycerol-3-phosphate acyltransferase (C16:1), EC 2.3.1.15
   Glycerol 3-phosphate + cis-hexadec-9-enoyl-[acyl-carrier protein] (n-C16:1) → 1-hexadec-9-enoyl-sn-glycerol 3-phosphate + acyl carrier protein  (cytosol)
   Genes: 6666666.59017.peg.1579 and 6666666.59017.peg.2966

57. 1-hexadec-7-enoyl-sn-glycerol 3-phosphate O-acyltransferase (n-C16:1), EC 2.3.1.51
   1-hexadec-9-enoyl-sn-glycerol 3-phosphate + cis-hexadec-9-enoyl-[acyl-carrier protein] (n-C16:1) → acyl carrier protein + 1,2-dihexadec-9-enoyl-sn-glycerol 3-phosphate  (cytosol)
   Genes: 6666666.59017.peg.2569

58. CDP-diacylglycerol synthetase (n-C16:1), EC 2.7.7.41
   CTP + H+ + 1,2-dihexadec-9-enoyl-sn-glycerol 3-phosphate → CDP-1,2-dihexadec-9-enoylglycerol + Diphosphate  (cytosol)
   Genes: 6666666.59017.peg.2388

59. Phosphatidylglycerol synthase (n-C16:1), EC 2.7.8.5
   CDP-1,2-dihexadec-9-enoylglycerol + Glycerol 3-phosphate → CMP + H+ + Phosphatidylglycerophosphate (dihexadec-9-enoyl, n-C16:1)  (cytosol)
   Genes: 6666666.59017.peg.2999

60. Lysophospholipase L1 (2-acylglycerophosphotidate, n-C16:1)
   1-hexadec-9-enoyl-sn-glycerol 3-phosphate + H2O → Glycerol 3-phosphate + H+ + Hexadecenoate (n-C16:1)  (cytosol)
   Genes: 6666666.59017.peg.95

61. glycerol-3-phosphate acyltransferase (C18:0), EC 2.3.1.15
   Glycerol 3-phosphate + Octadecanoyl-ACP (n-C18:0ACP) → 1-octadecanoyl-sn-glycerol 3-phosphate + acyl carrier protein  (cytosol)
   Genes: 6666666.59017.peg.1579 and 6666666.59017.peg.2966

62. 1-octadecanoyl-sn-glycerol 3-phosphate O-acyltransferase (n-C18:0), EC 2.3.1.51
   1-octadecanoyl-sn-glycerol 3-phosphate + Octadecanoyl-ACP (n-C18:0ACP) → acyl carrier protein + 1,2-dioctadecanoyl-sn-glycerol 3-phosphate  (cytosol)
   Genes: 6666666.59017.peg.2569

63. Phosphatidate phosphatase (n-C18:0)
   H2O + 1,2-dioctadecanoyl-sn-glycerol 3-phosphate → 1,2-Diacyl-sn-glycerol (dioctadecanoyl, n-C18:0) + phosphate  (cytosol)

64. diacylglycerol kinase (n-C18:0)
   1,2-Diacyl-sn-glycerol (dioctadecanoyl, n-C18:0) + ATP → ADP + H+ + 1,2-dioctadecanoyl-sn-glycerol 3-phosphate  (cytosol)
   Genes: 6666666.59017.peg.2308

65. Lysophospholipase L1 (2-acylglycerophosphotidate, n-C18:0)
   1-octadecanoyl-sn-glycerol 3-phosphate + H2O → Glycerol 3-phosphate + H+ + octadecanoate (n-C18:0)  (cytosol)
   Genes: 6666666.59017.peg.95

66. glycerol-3-phosphate acyltransferase (C18:1), EC 2.3.1.15
   Glycerol 3-phosphate + cis-octadec-11-enoyl-[acyl-carrier protein] (n-C18:1) → 1-octadec-11-enoyl-sn-glycerol 3-phosphate + acyl carrier protein  (cytosol)
   Genes: 6666666.59017.peg.1579 and 6666666.59017.peg.2966

67. 1-octadec-7-enoyl-sn-glycerol 3-phosphate O-acyltransferase (n-C18:1), EC 2.3.1.51
   1-octadec-11-enoyl-sn-glycerol 3-phosphate + cis-octadec-11-enoyl-[acyl-carrier protein] (n-C18:1) → acyl carrier protein + 1,2-dioctadec-11-enoyl-sn-glycerol 3-phosphate  (cytosol)
   Genes: 6666666.59017.peg.2569

68. CDP-diacylglycerol synthetase (n-C18:1), EC 2.7.7.41
   CTP + H+ + 1,2-dioctadec-11-enoyl-sn-glycerol 3-phosphate → CDP-1,2-dioctadec-11-enoylglycerol + Diphosphate  (cytosol)
   Genes: 6666666.59017.peg.2388

69. Phosphatidylglycerol synthase (n-C18:1), EC 2.7.8.5
   CDP-1,2-dioctadec-11-enoylglycerol + Glycerol 3-phosphate → CMP + H+ + Phosphatidylglycerophosphate (dioctadec-11-enoyl, n-C18:1)  (cytosol)
   Genes: 6666666.59017.peg.2999

70. Lysophospholipase L1 (2-acylglycerophosphotidate, n-C18:1)
   1-octadec-11-enoyl-sn-glycerol 3-phosphate + H2O → Glycerol 3-phosphate + H+ + octadecenoate (n-C18:1)  (cytosol)
   Genes: 6666666.59017.peg.95

71. anteisopentadecanoyl-glycerol-3-phosphate O-acyltransferase
   fa4coa,Anteiso-C15:0 CoA Anteisopentadecanoyl-CoA + Glycerol 3-phosphate + H+ → 1-anteisopentadecanoyl-sn-glycerol 3-phosphate (12-methyl-tetradecanoyl, anteiso-C15) + CoA  (cytosol)
   Genes: 6666666.59017.peg.1579 and 6666666.59017.peg.2966

72. anteisopentadecanoyl-1-acylglycerol-3-phosphate O-acyltransferase
   1-anteisopentadecanoyl-sn-glycerol 3-phosphate (12-methyl-tetradecanoyl, anteiso-C15) + fa4coa,Anteiso-C15:0 CoA Anteisopentadecanoyl-CoA → CoA + H+ + 1,2-dianteisopentadecanoyl-sn-glycerol 3-phosphate (12-methyl-tetradecanoyl, anteiso-C15)  (cytosol)
   Genes: 6666666.59017.peg.2569

73. anteisopentadecanoyl-phosphatidate cytidylyltransferase
   CTP + H+ + 1,2-dianteisopentadecanoyl-sn-glycerol 3-phosphate (12-methyl-tetradecanoyl, anteiso-C15) → CDP-1,2-dianteisopentadecanoylglycerol (12-methyl-tetradecanoyl, anteiso-C15) + Diphosphate  (cytosol)
   Genes: 6666666.59017.peg.2388

74. anteisopentadecanoyl-CDPdiacylglycerolsn-glycerol-3-phosphate 3-phosphatidyltransferase
   CDP-1,2-dianteisopentadecanoylglycerol (12-methyl-tetradecanoyl, anteiso-C15) + Glycerol 3-phosphate → CMP + H+ + Phosphatidylglycerophosphate (12-methyl-tetradecanoyl, anteiso-C15)  (cytosol)
   Genes: 6666666.59017.peg.2999

75. anteisoheptadecanoyl-glycerol-3-phosphate O-acyltransferase
   fa12coa,Anteiso-C17:0 CoA Anteisoheptadecanoyl-CoA + Glycerol 3-phosphate → 1-anteisoheptadecanoyl-sn-glycerol 3-phosphate (14-methyl-hexadecanoyl, anteiso-C17) + CoA  (cytosol)
   Genes: 6666666.59017.peg.1579 and 6666666.59017.peg.2966

76. anteisoheptadecanoyl-1-acylglycerol-3-phosphate O-acyltransferase
   1-anteisoheptadecanoyl-sn-glycerol 3-phosphate (14-methyl-hexadecanoyl, anteiso-C17) + fa12coa,Anteiso-C17:0 CoA Anteisoheptadecanoyl-CoA → CoA + 1,2-dianteisoheptadecanoyl-sn-glycerol 3-phosphate (14-methyl-hexadecanoyl, anteiso-C17)  (cytosol)
   Genes: 6666666.59017.peg.2569

77. anteisoheptadecanoyl-phosphatidate cytidylyltransferase
   CTP + H+ + 1,2-dianteisoheptadecanoyl-sn-glycerol 3-phosphate (14-methyl-hexadecanoyl, anteiso-C17) → CDP-1,2-dianteisoheptadecanoylglycerol (14-methyl-hexadecanoyl, anteiso-C17) + Diphosphate  (cytosol)
   Genes: 6666666.59017.peg.2388

78. anteisoheptadecanoyl-CDPdiacylglycerolsn-glycerol-3-phosphate 3-phosphatidyltransferase
   CDP-1,2-dianteisoheptadecanoylglycerol (14-methyl-hexadecanoyl, anteiso-C17) + Glycerol 3-phosphate → CMP + H+ + Phosphatidylglycerophosphate (14-methyl-hexadecanoyl, anteiso-C17)  (cytosol)
   Genes: 6666666.59017.peg.2999

79. anteisoheptadecanoyl-Phosphatidylglycerophosphate phosphohydrolase
   H2O + Phosphatidylglycerophosphate (14-methyl-hexadecanoyl, anteiso-C17) → Phosphatidylglycerol (14-methyl-hexadecanoyl, anteiso-C17) + phosphate  (cytosol)

80. anteisoheptadecanoyl-CDPdiacylglycerol-serine O-phosphatidyltransferase
   CDP-1,2-dianteisoheptadecanoylglycerol (14-methyl-hexadecanoyl, anteiso-C17) + L-serine → CMP + H+ + Phosphatidylserine (14-methyl-hexadecanoyl, anteiso-C17)  (cytosol)

81. anteisoheptadecanoyl-phosphatidylserine decarboxylase
   H+ + Phosphatidylserine (14-methyl-hexadecanoyl, anteiso-C17) → CO2 + Phosphatidylethanolamine (14-methyl-hexadecanoyl, anteiso-C17)  (cytosol)

82. anteisoheptadecanoyl-phosphatidic acid phosphatase
   H2O + 1,2-dianteisoheptadecanoyl-sn-glycerol 3-phosphate (14-methyl-hexadecanoyl, anteiso-C17) → 1,2-Dianteisoheptadecanoyl-sn-glycerol + phosphate  (cytosol)

83. anteisoheptadecanoyl-UDP-glucosyltransferase (monoglucosyl)
   1,2-Dianteisoheptadecanoyl-sn-glycerol + UDPglucose ⇌ H+ + Monoglucosyl-1,2 dianteisoheptadecanoylglycerol + UDP  (cytosol)

84. anteisoheptadecanoyl-UDP-glucosyltransferase (diglucosyl)
   Monoglucosyl-1,2 dianteisoheptadecanoylglycerol + UDPglucose ⇌ Diglucosyl-1,2 dianteisoheptadecanoylglycerol + H+ + UDP  (cytosol)

85. anteisoheptadecanoyl-Diacylglycerol kinase
   1,2-Dianteisoheptadecanoyl-sn-glycerol + ATP → ADP + H+ + 1,2-dianteisoheptadecanoyl-sn-glycerol 3-phosphate (14-methyl-hexadecanoyl, anteiso-C17)  (cytosol)
   Genes: 6666666.59017.peg.2308

86. isotetradecanoyl-glycerol-3-phosphate O-acyltransferase
   Glycerol 3-phosphate + H+ + fa1coa,Iso-C14:0 CoA Isotetradecanoyl-CoA → 1-isotetradecanoyl-sn-glycerol 3-phosphate (12-methyl-tridecanoyl, iso-C14) + CoA  (cytosol)
   Genes: 6666666.59017.peg.1579 and 6666666.59017.peg.2966

87. isotetradecanoyl-1-acylglycerol-3-phosphate O-acyltransferase
   1-isotetradecanoyl-sn-glycerol 3-phosphate (12-methyl-tridecanoyl, iso-C14) + fa1coa,Iso-C14:0 CoA Isotetradecanoyl-CoA → CoA + H+ + 1,2-diisotetradecanoyl-sn-glycerol 3-phosphate (12-methyl-tridecanoyl, iso-C14)  (cytosol)
   Genes: 6666666.59017.peg.2569

88. isotetradecanoyl-phosphatidate cytidylyltransferase
   CTP + H+ + 1,2-diisotetradecanoyl-sn-glycerol 3-phosphate (12-methyl-tridecanoyl, iso-C14) → CDP-1,2-diisotetradecanoylglycerol (12-methyl-tridecanoyl, iso-C14) + Diphosphate  (cytosol)
   Genes: 6666666.59017.peg.2388

89. isotetradecanoyl-CDPdiacylglycerolsn-glycerol-3-phosphate 3-phosphatidyltransferase
   CDP-1,2-diisotetradecanoylglycerol (12-methyl-tridecanoyl, iso-C14) + Glycerol 3-phosphate → CMP + H+ + Phosphatidylglycerophosphate (12-methyltridecanoyl, iso-C14)  (cytosol)
   Genes: 6666666.59017.peg.2999

90. isopentadecanoyl-glycerol-3-phosphate O-acyltransferase
   Glycerol 3-phosphate + H+ + fa3coa,Iso-C15:0 CoA Isopentadecanoyl-CoA → 1-isopentadecanoyl-sn-glycerol 3-phosphate (13-methyl-tetradecanoyl, iso-C15) + CoA  (cytosol)
   Genes: 6666666.59017.peg.1579 and 6666666.59017.peg.2966

91. isopentadecanoyl-1-acylglycerol-3-phosphate O-acyltransferase
   1-isopentadecanoyl-sn-glycerol 3-phosphate (13-methyl-tetradecanoyl, iso-C15) + fa3coa,Iso-C15:0 CoA Isopentadecanoyl-CoA → CoA + H+ + 1,2-diisopentadecanoyl-sn-glycerol 3-phosphate (13-methyl-tetradecanoyl, iso-C15)  (cytosol)
   Genes: 6666666.59017.peg.2569

92. isopentadecanoyl-phosphatidate cytidylyltransferase
   CTP + H+ + 1,2-diisopentadecanoyl-sn-glycerol 3-phosphate (13-methyl-tetradecanoyl, iso-C15) → CDP-1,2-diisopentadecanoylglycerol (13-methyl-tetradecanoyl, iso-C15) + Diphosphate  (cytosol)
   Genes: 6666666.59017.peg.2388

93. isopentadecanoyl-CDPdiacylglycerolsn-glycerol-3-phosphate 3-phosphatidyltransferase
   CDP-1,2-diisopentadecanoylglycerol (13-methyl-tetradecanoyl, iso-C15) + Glycerol 3-phosphate → CMP + H+ + Phosphatidylglycerophosphate (13-methyltetradecanoyl, iso-C15)  (cytosol)
   Genes: 6666666.59017.peg.2999

94. isohexadecanoyl-glycerol-3-phosphate O-acyltransferase
   Glycerol 3-phosphate + H+ + fa6coa,Iso-C16:0 CoA Isohexadecanoyl-CoA → 1-isohexadecanoyl-sn-glycerol 3-phosphate (14-methyl-pentadecanoyl, iso-C16) + CoA  (cytosol)
   Genes: 6666666.59017.peg.1579 and 6666666.59017.peg.2966

95. isohexadecanoyl-1-acylglycerol-3-phosphate O-acyltransferase
   1-isohexadecanoyl-sn-glycerol 3-phosphate (14-methyl-pentadecanoyl, iso-C16) + fa6coa,Iso-C16:0 CoA Isohexadecanoyl-CoA → CoA + H+ + 1,2-diisohexadecanoyl-sn-glycerol 3-phosphate (14-methyl-pentadecanoyl, iso-C16)  (cytosol)
   Genes: 6666666.59017.peg.2569

96. isohexadecanoyl-phosphatidate cytidylyltransferase
   CTP + H+ + 1,2-diisohexadecanoyl-sn-glycerol 3-phosphate (14-methyl-pentadecanoyl, iso-C16) → CDP-1,2-diisohexadecanoylglycerol (14-methyl-pentadecanoyl, iso-C16) + Diphosphate  (cytosol)
   Genes: 6666666.59017.peg.2388

97. isohexadecanoyl-CDPdiacylglycerolsn-glycerol-3-phosphate 3-phosphatidyltransferase
   CDP-1,2-diisohexadecanoylglycerol (14-methyl-pentadecanoyl, iso-C16) + Glycerol 3-phosphate → CMP + H+ + Phosphatidylglycerophosphate (14-methylpentadecanoyl, iso-C16)  (cytosol)
   Genes: 6666666.59017.peg.2999

98. isoheptadecanoyl-glycerol-3-phosphate O-acyltransferase
   Glycerol 3-phosphate + fa11coa, Iso-C17:0 CoA Isoheptadecanoyl-CoA → 1-isoheptadecanoyl-sn-glycerol 3-phosphate (15-methyl-hexadecanoyl, iso-C17) + CoA  (cytosol)
   Genes: 6666666.59017.peg.1579 and 6666666.59017.peg.2966

99. isoheptadecanoyl-1-acylglycerol-3-phosphate O-acyltransferase
   1-isoheptadecanoyl-sn-glycerol 3-phosphate (15-methyl-hexadecanoyl, iso-C17) + fa11coa, Iso-C17:0 CoA Isoheptadecanoyl-CoA → CoA + 1,2-diisoheptadecanoyl-sn-glycerol 3-phosphate (15-methyl-hexadecanoyl, iso-C17)  (cytosol)
   Genes: 6666666.59017.peg.2569

100. isoheptadecanoyl-phosphatidate cytidylyltransferase
   CTP + H+ + 1,2-diisoheptadecanoyl-sn-glycerol 3-phosphate (15-methyl-hexadecanoyl, iso-C17) → CDP-1,2-diisoheptadecanoylglycerol (15-methyl-hexadecanoyl, iso-C17) + Diphosphate  (cytosol)
   Genes: 6666666.59017.peg.2388

101. isoheptadecanoyl-CDPdiacylglycerolsn-glycerol-3-phosphate 3-phosphatidyltransferase
   CDP-1,2-diisoheptadecanoylglycerol (15-methyl-hexadecanoyl, iso-C17) + Glycerol 3-phosphate → CMP + H+ + Phosphatidylglycerophosphate (15-methyl-hexadecanoyl, iso-C17)  (cytosol)
   Genes: 6666666.59017.peg.2999

102. isoheptadecanoyl-Phosphatidylglycerophosphate phosphohydrolase
   H2O + Phosphatidylglycerophosphate (15-methyl-hexadecanoyl, iso-C17) → Phosphatidylglycerol (15-methyl-hexadecanoyl, iso-C17) + phosphate  (cytosol)

103. isoheptadecanoyl-CDPdiacylglycerol-serine O-phosphatidyltransferase
   CDP-1,2-diisoheptadecanoylglycerol (15-methyl-hexadecanoyl, iso-C17) + L-serine → CMP + H+ + Phosphatidylserine (15-methyl-hexadecanoyl, iso-C17)  (cytosol)

104. isoheptadecanoyl-phosphatidylserine decarboxylase
   H+ + Phosphatidylserine (15-methyl-hexadecanoyl, iso-C17) → CO2 + Phosphatidylethanolamine (15-methyl-hexadecanoyl, iso-C17)  (cytosol)

105. isoheptadecanoyl-phosphatidic acid phosphatase
   H2O + 1,2-diisoheptadecanoyl-sn-glycerol 3-phosphate (15-methyl-hexadecanoyl, iso-C17) → 1,2-Diisoheptadecanoyl-sn-glycerol + phosphate  (cytosol)

106. isoheptadecanoyl-Diacylglycerol kinase
   1,2-Diisoheptadecanoyl-sn-glycerol + ATP → ADP + H+ + 1,2-diisoheptadecanoyl-sn-glycerol 3-phosphate (15-methyl-hexadecanoyl, iso-C17)  (cytosol)
   Genes: 6666666.59017.peg.2308

107. glycerol-3-phosphate cytidylyltransferase, EC 2.7.7.39
   CTP + Glycerol 3-phosphate + H+ → CDPglycerol + Diphosphate  (cytosol)
   Genes: 6666666.59017.peg.1129

108. Glycerol-3-Phosphate Dehydrogenase (NAD), EC 1.1.1.8, 1.1.1.94
   Glycerol 3-phosphate + NAD+ ⇌ Dihydroxyacetone phosphate + H+ + NADH  (cytosol)
   Genes: 6666666.59017.peg.1679

109. Alkaline Phosphatase, EC 3.1.3, 3.1.3.1, 3.1.3.2
   Dihydroxyacetone phosphate + H2O → glycerone + phosphate  (cytosol)
   Genes: 6666666.59017.peg.2837

110. glycerol-3-phosphate dehydrogenase (NADP), EC 1.1.1.94
   Glycerol 3-phosphate + NADP+ ⇌ Dihydroxyacetone phosphate + H+ + NADPH  (cytosol)
   Genes: 6666666.59017.peg.1679

111. glycerol 3 phosphate oxidase, EC 1.1.3.21
   Glycerol 3-phosphate + O2 → Dihydroxyacetone phosphate + Hydrogen peroxide  (cytosol)
   Genes: 6666666.59017.peg.1853

112. Phosphatidylserine syntase (n-C18:0), EC 2.7.8.8
   CDP-1,2-dioctadecanoylglycerol + L-serine → CMP + H+ + phosphatidylserine (dioctadecanoyl, n-C18:0)  (cytosol)

113. Phosphatidylserine decarboxylase (n-C18:0), EC 4.1.1.65
   H+ + phosphatidylserine (dioctadecanoyl, n-C18:0) → CO2 + phosphatidylethanolamine (dioctadecanoyl, n-C18:0)  (cytosol)

114. apolipoprotein N acyl transferase
   Acetyl-CoA + H2O + 2,3,4,5-Tetrahydrodipicolinate ⇌ N Acetyl L 2 amino 6 oxopimelate + CoA  (cytosol)
   Genes: 6666666.59017.peg.1089

115. diacylglycerol kinase (n-C12:0)
   1,2-Diacyl-sn-glycerol (didodecanoyl, n-C12:0) + ATP → ADP + H+ + 1,2-didodecanoyl-sn-glycerol 3-phosphate  (cytosol)
   Genes: 6666666.59017.peg.2308

116. diacylglycerol kinase (n-C14:0)
   1,2-Diacyl-sn-glycerol (ditetradecanoyl, n-C14:0) + ATP → ADP + H+ + 1,2-ditetradecanoyl-sn-glycerol 3-phosphate  (cytosol)
   Genes: 6666666.59017.peg.2308

117. diacylglycerol kinase (n-C14:1)
   1,2-Diacyl-sn-glycerol (ditetradec-7-enoyl, n-C14:1) + ATP → ADP + H+ + 1,2-ditetradec-7-enoyl-sn-glycerol 3-phosphate  (cytosol)
   Genes: 6666666.59017.peg.2308

118. diacylglycerol kinase (n-C16:0), EC 2.7.1.107
   1,2-Diacyl-sn-glycerol (dihexadecanoyl, n-C16:0) + ATP → ADP + H+ + 1,2-dihexadecanoyl-sn-glycerol 3-phosphate  (cytosol)
   Genes: 6666666.59017.peg.2308

119. diacylglycerol kinase (n-C16:1)
   1,2-Diacyl-sn-glycerol (dihexadec-9-enoyl, n-C16:1) + ATP → ADP + H+ + 1,2-dihexadec-9-enoyl-sn-glycerol 3-phosphate  (cytosol)
   Genes: 6666666.59017.peg.2308

120. diacylglycerol kinase (n-C18:1)
   1,2-Diacyl-sn-glycerol (dioctadec-11-enoyl, n-C18:1) + ATP → ADP + H+ + 1,2-dioctadec-11-enoyl-sn-glycerol 3-phosphate  (cytosol)
   Genes: 6666666.59017.peg.2308

121. Glycerophosphodiester Phosphodiesterase (Glycerophosphocholine), EC 3.1.4.2, 3.1.4.46
   sn-Glycero-3-phosphocholine + H2O → Choline + Glycerol 3-phosphate + H+  (cytosol)
   Genes: 6666666.59017.peg.2077 or 6666666.59017.peg.751 or 6666666.59017.peg.1832

122. anteisopentadecanoyl-Diacylglycerol kinase
   1,2-Dianteisopentadecanoyl-sn-glycerol + ATP → ADP + H+ + 1,2-dianteisopentadecanoyl-sn-glycerol 3-phosphate (12-methyl-tetradecanoyl, anteiso-C15)  (cytosol)
   Genes: 6666666.59017.peg.2308

123. isohexadecanoyl-Diacylglycerol kinase
   1,2-Diisohexadecanoyl-sn-glycerol + ATP → ADP + H+ + 1,2-diisohexadecanoyl-sn-glycerol 3-phosphate (14-methyl-pentadecanoyl, iso-C16)  (cytosol)
   Genes: 6666666.59017.peg.2308

124. isopentadecanoyl-Diacylglycerol kinase
   1,2-Diisopentadecanoyl-sn-glycerol + ATP → ADP + H+ + 1,2-diisopentadecanoyl-sn-glycerol 3-phosphate (13-methyl-tetradecanoyl, iso-C15)  (cytosol)
   Genes: 6666666.59017.peg.2308

125. isotetradecanoyl-Diacylglycerol kinase
   1,2-Diisotetradecanoyl-sn-glycerol + ATP → ADP + H+ + 1,2-diisotetradecanoyl-sn-glycerol 3-phosphate (12-methyl-tridecanoyl, iso-C14)  (cytosol)
   Genes: 6666666.59017.peg.2308

126. Lysophospholipase L1 (2-acylglycerophosphoethanolamine, n-C12:0)
   1-Acyl-sn-glycero-3-phosphoethanolamine (n-C12:0) + H2O → laurate + sn-Glycero-3-phosphoethanolamine + H+  (cytosol)
   Genes: 6666666.59017.peg.95

127. Glycerophosphodiester phosphodiesterase (Glycerophosphoethanolamine), EC 3.1.4.2, 3.1.4.46
   sn-Glycero-3-phosphoethanolamine + H2O → Ethanolamine + Glycerol 3-phosphate + H+  (cytosol)
   Genes: 6666666.59017.peg.2077 or 6666666.59017.peg.751 or 6666666.59017.peg.1832

128. Lysophospholipase L1 (2-acylglycerophosphoethanolamine, n-C14:0)
   1-Acyl-sn-glycero-3-phosphoethanolamine (n-C14:0) + H2O → sn-Glycero-3-phosphoethanolamine + H+ + tetradecanoate (n-C14:0)  (cytosol)
   Genes: 6666666.59017.peg.95

129. Lysophospholipase L1 (2-acylglycerophosphoethanolamine, n-C14:1)
   1-Acyl-sn-glycero-3-phosphoethanolamine (n-C14:1) + H2O → sn-Glycero-3-phosphoethanolamine + H+ + tetradecenoate (n-C14:1)  (cytosol)
   Genes: 6666666.59017.peg.95

130. Lysophospholipase L1 (2-acylglycerophosphoethanolamine, n-C16:0)
   1-Acyl-sn-glycero-3-phosphoethanolamine (n-C16:0) + H2O → sn-Glycero-3-phosphoethanolamine + H+ + Hexadecanoate (n-C16:0)  (cytosol)
   Genes: 6666666.59017.peg.95

131. Lysophospholipase L1 (2-acylglycerophosphoethanolamine, n-C16:1)
   1-Acyl-sn-glycero-3-phosphoethanolamine (n-C16:1) + H2O → sn-Glycero-3-phosphoethanolamine + H+ + Hexadecenoate (n-C16:1)  (cytosol)
   Genes: 6666666.59017.peg.95

132. Lysophospholipase L1 (2-acylglycerophosphoethanolamine, n-C18:0)
   1-Acyl-sn-glycero-3-phosphoethanolamine (n-C18:0) + H2O → sn-Glycero-3-phosphoethanolamine + H+ + octadecanoate (n-C18:0)  (cytosol)
   Genes: 6666666.59017.peg.95

133. Lysophospholipase L1 (2-acylglycerophosphoethanolamine, n-C18:1)
   1-Acyl-sn-glycero-3-phosphoethanolamine (n-C18:1) + H2O → sn-Glycero-3-phosphoethanolamine + H+ + octadecenoate (n-C18:1)  (cytosol)
   Genes: 6666666.59017.peg.95

134. Lysophospholipase L1 (2-acylglycerophosphoglycerol, n-C12:0)
   1-Acyl-sn-glycero-3-phosphoglycerol (n-C12:0) + H2O → laurate + Glycerophosphoglycerol + H+  (cytosol)
   Genes: 6666666.59017.peg.95

135. Glycerophosphodiester phosphodiesterase (Glycerophosphoglycerol), EC 3.1.4.46
   Glycerophosphoglycerol + H2O → Glycerol 3-phosphate + Glycerol + H+  (cytosol)
   Genes: 6666666.59017.peg.2077 or 6666666.59017.peg.751 or 6666666.59017.peg.1832

136. Lysophospholipase L1 (2-acylglycerophosphoglycerol, n-C14:0)
   1-Acyl-sn-glycero-3-phosphoglycerol (n-C14:0) + H2O → Glycerophosphoglycerol + H+ + tetradecanoate (n-C14:0)  (cytosol)
   Genes: 6666666.59017.peg.95

137. Lysophospholipase L1 (2-acylglycerophosphoglycerol, n-C14:1)
   1-Acyl-sn-glycero-3-phosphoglycerol (n-C14:1) + H2O → Glycerophosphoglycerol + H+ + tetradecenoate (n-C14:1)  (cytosol)
   Genes: 6666666.59017.peg.95

138. Lysophospholipase L1 (2-acylglycerophosphoglycerol, n-C16:0)
   1-Acyl-sn-glycero-3-phosphoglycerol (n-C16:0) + H2O → Glycerophosphoglycerol + H+ + Hexadecanoate (n-C16:0)  (cytosol)
   Genes: 6666666.59017.peg.95

139. Lysophospholipase L1 (2-acylglycerophosphoglycerol, n-C16:1)
   1-Acyl-sn-glycero-3-phosphoglycerol (n-C16:1) + H2O → Glycerophosphoglycerol + H+ + Hexadecenoate (n-C16:1)  (cytosol)
   Genes: 6666666.59017.peg.95

140. Lysophospholipase L1 (2-acylglycerophosphoglycerol, n-C18:0)
   1-Acyl-sn-glycero-3-phosphoglycerol (n-C18:0) + H2O → Glycerophosphoglycerol + H+ + octadecanoate (n-C18:0)  (cytosol)
   Genes: 6666666.59017.peg.95

141. Lysophospholipase L1 (2-acylglycerophosphoglycerol, n-C18:1)
   1-Acyl-sn-glycero-3-phosphoglycerol (n-C18:1) + H2O → Glycerophosphoglycerol + H+ + octadecenoate (n-C18:1)  (cytosol)
   Genes: 6666666.59017.peg.95

142. Lysophospholipase L2 (2-acylglycerophosphotidate, n-C12:0), EC 3.1.1.5
   2-dodecanoyl-sn-glycerol 3-phosphate + H2O → laurate + Glycerol 3-phosphate + 2 H+  (cytosol)
   Genes: 6666666.59017.peg.95

143. Lysophospholipase L2 (2-acylglycerophosphotidate, n-C14:0), EC 3.1.1.5
   2-tetradecanoyl-sn-glycerol 3-phosphate + H2O → Glycerol 3-phosphate + 2 H+ + tetradecanoate (n-C14:0)  (cytosol)
   Genes: 6666666.59017.peg.95

144. Lysophospholipase L2 (2-acylglycerophosphotidate, n-C14:1), EC 3.1.1.5
   2-tetradec-7-enoyl-sn-glycerol 3-phosphate + H2O → Glycerol 3-phosphate + 2 H+ + tetradecenoate (n-C14:1)  (cytosol)
   Genes: 6666666.59017.peg.95

145. Lysophospholipase L2 (2-acylglycerophosphotidate, n-C16:0), EC 3.1.1.5
   2-hexadecanoyl-sn-glycerol 3-phosphate + H2O → Glycerol 3-phosphate + 2 H+ + Hexadecanoate (n-C16:0)  (cytosol)
   Genes: 6666666.59017.peg.95

146. Lysophospholipase L2 (2-acylglycerophosphotidate, n-C16:1)
   2-hexadec-9-enoyl-sn-glycerol 3-phosphate + H2O → Glycerol 3-phosphate + 2 H+ + Hexadecenoate (n-C16:1)  (cytosol)
   Genes: 6666666.59017.peg.95

147. Lysophospholipase L2 (2-acylglycerophosphotidate, n-C18:0), EC 3.1.1.5
   2-octadecanoyl-sn-glycerol 3-phosphate + H2O → Glycerol 3-phosphate + 2 H+ + octadecanoate (n-C18:0)  (cytosol)
   Genes: 6666666.59017.peg.95

148. Lysophospholipase L2 (2-acylglycerophosphotidate, n-C18:1)
   2-octadec-11-enoyl-sn-glycerol 3-phosphate + H2O → Glycerol 3-phosphate + 2 H+ + octadecenoate (n-C18:1)  (cytosol)
   Genes: 6666666.59017.peg.95

149. Lysophospholipase L2 (2-acylglycerophosphoethanolamine, n-C12:0)
   2-Acyl-sn-glycero-3-phosphoethanolamine (n-C12:0) + H2O → laurate + sn-Glycero-3-phosphoethanolamine + H+  (cytosol)
   Genes: 6666666.59017.peg.95

150. Lysophospholipase L2 (2-acylglycerophosphoethanolamine, n-C14:0)
   2-Acyl-sn-glycero-3-phosphoethanolamine (n-C14:0) + H2O → sn-Glycero-3-phosphoethanolamine + H+ + tetradecanoate (n-C14:0)  (cytosol)
   Genes: 6666666.59017.peg.95

151. Lysophospholipase L2 (2-acylglycerophosphoethanolamine, n-C14:1)
   2-Acyl-sn-glycero-3-phosphoethanolamine (n-C14:1) + H2O → sn-Glycero-3-phosphoethanolamine + H+ + tetradecenoate (n-C14:1)  (cytosol)
   Genes: 6666666.59017.peg.95

152. Lysophospholipase L2 (2-acylglycerophosphoethanolamine, n-C16:0), EC 3.1.1.5
   2-Acyl-sn-glycero-3-phosphoethanolamine (n-C16:0) + H2O → sn-Glycero-3-phosphoethanolamine + H+ + Hexadecanoate (n-C16:0)  (cytosol)
   Genes: 6666666.59017.peg.95

153. Lysophospholipase L2 (2-acylglycerophosphoethanolamine, n-C16:1)
   2-Acyl-sn-glycero-3-phosphoethanolamine (n-C16:1) + H2O → sn-Glycero-3-phosphoethanolamine + H+ + Hexadecenoate (n-C16:1)  (cytosol)
   Genes: 6666666.59017.peg.95

154. Lysophospholipase L2 (2-acylglycerophosphoethanolamine, n-C18:0), EC 3.1.1.5
   2-Acyl-sn-glycero-3-phosphoethanolamine (n-C18:0) + H2O → sn-Glycero-3-phosphoethanolamine + H+ + octadecanoate (n-C18:0)  (cytosol)
   Genes: 6666666.59017.peg.95

155. Lysophospholipase L2 (2-acylglycerophosphoethanolamine, n-C18:1)
   2-Acyl-sn-glycero-3-phosphoethanolamine (n-C18:1) + H2O → sn-Glycero-3-phosphoethanolamine + H+ + octadecenoate (n-C18:1)  (cytosol)
   Genes: 6666666.59017.peg.95

156. Lysophospholipase L2 (2-acylglycerophosphoglycerol, n-C12:0)
   2-Acyl-sn-glycero-3-phosphoglycerol (n-C12:0) + H2O → laurate + Glycerophosphoglycerol + H+  (cytosol)
   Genes: 6666666.59017.peg.95

157. Lysophospholipase L2 (2-acylglycerophosphoglycerol, n-C14:0)
   2-Acyl-sn-glycero-3-phosphoglycerol (n-C14:0) + H2O → Glycerophosphoglycerol + H+ + tetradecanoate (n-C14:0)  (cytosol)
   Genes: 6666666.59017.peg.95

158. Lysophospholipase L2 (2-acylglycerophosphoglycerol, n-C14:1)
   2-Acyl-sn-glycero-3-phosphoglycerol (n-C14:1) + H2O → Glycerophosphoglycerol + H+ + tetradecenoate (n-C14:1)  (cytosol)
   Genes: 6666666.59017.peg.95

159. Lysophospholipase L2 (2-acylglycerophosphoglycerol, n-C16:0)
   2-Acyl-sn-glycero-3-phosphoglycerol (n-C16:0) + H2O → Glycerophosphoglycerol + H+ + Hexadecanoate (n-C16:0)  (cytosol)
   Genes: 6666666.59017.peg.95

160. Lysophospholipase L2 (2-acylglycerophosphoglycerol, n-C16:1)
   2-Acyl-sn-glycero-3-phosphoglycerol (n-C16:1) + H2O → Glycerophosphoglycerol + H+ + Hexadecenoate (n-C16:1)  (cytosol)
   Genes: 6666666.59017.peg.95

161. Lysophospholipase L2 (2-acylglycerophosphoglycerol, n-C18:0)
   2-Acyl-sn-glycero-3-phosphoglycerol (n-C18:0) + H2O → Glycerophosphoglycerol + H+ + octadecanoate (n-C18:0)  (cytosol)
   Genes: 6666666.59017.peg.95

162. Lysophospholipase L2 (2-acylglycerophosphoglycerol, n-C18:1)
   2-Acyl-sn-glycero-3-phosphoglycerol (n-C18:1) + H2O → Glycerophosphoglycerol + H+ + octadecenoate (n-C18:1)  (cytosol)
   Genes: 6666666.59017.peg.95

Genes: 6666666.59017.peg.2749, 6666666.59017.peg.2569, 6666666.59017.peg.2837, 6666666.59017.peg.1089, 6666666.59017.peg.609, 6666666.59017.peg.1548, 6666666.59017.peg.2308, 6666666.59017.peg.2388, 6666666.59017.peg.1579, 6666666.59017.peg.2966, 6666666.59017.peg.1129, 6666666.59017.peg.1679, 6666666.59017.peg.1853, 6666666.59017.peg.2994, 6666666.59017.peg.861, 6666666.59017.peg.1306, 6666666.59017.peg.1854, 6666666.59017.peg.2077, 6666666.59017.peg.751, 6666666.59017.peg.1832, 6666666.59017.peg.95, 6666666.59017.peg.2999

Subsystem: Glycerophospholipid metabolism